One subsystem of 455432.5 (emmamglass/ProbioticsAndWomensHealth), a genome-scale metabolic model of Nocardia terpenica: 15 reactions and 10 genes.
The model file names no subsystems; reactions are grouped by the subsystem or pathway that their identifiers have in BiGG, VMH, KEGG or MetaCyc, so a group may be only a fragment of its pathway.
The model names genes by KEGG entries, such as ntp:CRH09_03480. These are probably homologs, not this organism's own genes.

1. 11-Deoxycortisol delta5-delat4-isomerase, EC 1.1.1.145, 5.3.3.1
   Cortodoxone + NADH + H+ ⇌ 17alpha,21-Dihydroxypregnenolone + NAD  (cytosol)
   Genes: ntp:CRH09_03480 or cyn:Cyan7425_3259 or msa:Mycsm_05758

2. 3Beta-Hydroxyandrost-5-En-17-One:Nad+ 3-Oxidoreductase/Delta5-Delta-4 Isomerase, EC 1.1.1.145, 5.3.3.1
   DHA + NAD ⇌ Androstenedione + NADH + H+  (cytosol)
   Genes: ntp:CRH09_03480 or cyn:Cyan7425_3259 or msa:Mycsm_05758

3. Testosterone delta5-delat4-isomerase, EC 1.1.1.145, 5.3.3.1
   Testosterone + NADH + H+ ⇌ Androstenediol + NAD  (cytosol)
   Genes: ntp:CRH09_03480 or cyn:Cyan7425_3259 or msa:Mycsm_05758

4. 16alpha-Hydroxyandrost-4-ene-3,17-dione delta5-delat4-isomerase, EC 1.1.1.145, 5.3.3.1
   4-Androsten-16alpha-ol-3,17-dione + NADH + H+ ⇌ 16alpha-Hydroxydehydroepiandrosterone + NAD  (cytosol)
   Genes: ntp:CRH09_03480 or cyn:Cyan7425_3259 or msa:Mycsm_05758

5. Pregnenolone:NAD+ 3-oxidoreductase, EC 1.1.1.145, 5.3.3.1
   Pregnenolone + NAD ⇌ Progesterone + NADH + H+  (cytosol)
   Genes: ntp:CRH09_03480 or cyn:Cyan7425_3259 or msa:Mycsm_05758

6. Cortisol delta5-delat4-isomerase, EC 1.1.1.145, 5.3.3.1
   Cortisol + NADH + H+ ⇌ 11beta,17alpha,21-Trihydroxypregnenolone + NAD  (cytosol)
   Genes: ntp:CRH09_03480 or cyn:Cyan7425_3259 or msa:Mycsm_05758

7. 21-Hydroxypregnenolone:NAD+ 3-oxidoreductase, EC 1.1.1.145, 5.3.3.1
   21-Hydroxypregnenolone + NAD ⇌ DOC + NADH + H+  (cytosol)
   Genes: ntp:CRH09_03480 or cyn:Cyan7425_3259 or msa:Mycsm_05758

8. 17alpha-Hydroxypregnenolone:NAD+ 3-oxidoreductase, EC 1.1.1.145, 5.3.3.1
   17alpha-Hydroxypregnenolone + NAD ⇌ 17alpha-Hydroxyprogesterone + NADH + H+  (cytosol)
   Genes: ntp:CRH09_03480 or cyn:Cyan7425_3259 or msa:Mycsm_05758

9. Estrone 3-sulfate sulfohydrolase, EC 3.1.6.1, 3.1.6.2
   Estrone 3-sulfate + H2O → Estrone + Sulfate + H+  (cytosol)
   Genes: vir:X953_15095

10. Cortol:NAD+ oxidoreductase, EC 1.1.1.53
   Cortol + NAD ⇌ Urocortisol + NADH + H+  (cytosol)
   Genes: colw:A3Q33_18725 or mste:MSTE_04731 or plk:CIK06_11160 or ntp:CRH09_27185 or salu:DC74_3711

11. Cortolone:NAD+ oxidoreductase, EC 1.1.1.53
   Cortolone + NAD ⇌ Urocortisone + NADH + H+  (cytosol)
   Genes: colw:A3Q33_18725 or mste:MSTE_04731 or plk:CIK06_11160 or ntp:CRH09_27185 or salu:DC74_3711

12. 3Alpha,20Alpha,21-Trihydroxy-5Beta-Pregnane-11-One:Nad+ Oxidoreductase, EC 1.1.1.53
   3alpha,20alpha,21-Trihydroxy-5beta-pregnane-11-one + NAD ⇌ 5beta-Pregnane-3alpha,21-diol-11,20-dione + NADH + H+  (cytosol)
   Genes: colw:A3Q33_18725 or mste:MSTE_04731 or plk:CIK06_11160 or ntp:CRH09_27185 or salu:DC74_3711

13. Pregnanediol:NAD+ oxidoreductase, EC 1.1.1.53
   Diol + NAD ⇌ 3alpha-Hydroxy-5beta-pregnane-20-one + NADH + H+  (cytosol)
   Genes: colw:A3Q33_18725 or mste:MSTE_04731 or plk:CIK06_11160 or ntp:CRH09_27185 or salu:DC74_3711

14. rxn03260, EC 2.1.1.6
   2-OH-Estradiol + S-Adenosyl-L-methionine ⇌ 2-Methoxyestradiol-17beta + S-Adenosyl-homocysteine + H+  (cytosol)
   Genes: ntp:CRH09_21265

15. S-Adenosyl-L-Methionine:2-Hydroxyestrone O-Methyltransferase, EC 2.1.1.6
   2-Hydroxyestrone + S-Adenosyl-L-methionine ⇌ 2-Methoxyestrone + S-Adenosyl-homocysteine + H+  (cytosol)
   Genes: ntp:CRH09_21265

Genes: ntp:CRH09_03480, cyn:Cyan7425_3259, msa:Mycsm_05758, vir:X953_15095, colw:A3Q33_18725, mste:MSTE_04731, plk:CIK06_11160, ntp:CRH09_27185, salu:DC74_3711, ntp:CRH09_21265

Subsystem: Steroid hormone biosynthesis